modelSCE_Humantransferin (edkerk/pcSecYeastSpecies): Reactions with no subsystem (part 96 of 128)
Organism: Saccharomyces cerevisiae S288C
21260 reactions and 874 genes.

- 2758 H2O + 1379 ATP + 1379 GTP + 54 Ala-tRNA(Ala) + 26 Arg-tRNA(Arg) + 25 Asn-tRNA(Asn) + 38 Asp-tRNA(Asp) + 9 Cys-tRNA(Cys) + 31 Gln-tRNA(Gln) + 56 Glu-tRNA(Glu) + 39 Gly-tRNA(Gly) + 13 His-tRNA(His) + 38 Ile-tRNA(Ile) + 48 Leu-tRNA(Leu) + 60 Lys-tRNA(Lys) + 15 Met-tRNA(Met) + 32 Phe-tRNA(Phe) + 37 Pro-tRNA(Pro) + 47 Ser-tRNA(Ser) + 33 Thr-tRNA(Thr) + 12 Trp-tRNA(Trp) + 21 Tyr-tRNA(Tyr) + 55 Val-tRNA(Val) -> 2758 H+ + 2758 phosphate + 1379 ADP + 1379 GDP + 54 tRNA(Ala) + 26 tRNA(Arg) + 25 tRNA(Asn) + 38 tRNA(Asp) + 9 tRNA(Cys) + 31 tRNA(Gln) + 56 tRNA(Glu) + 39 tRNA(Gly) + 13 tRNA(His) + 38 tRNA(Ile) + 48 tRNA(Leu) + 60 tRNA(Lys) + 15 tRNA(Met) + 32 tRNA(Phe) + 37 tRNA(Pro) + 47 tRNA(Ser) + 33 tRNA(Thr) + 12 tRNA(Trp) + 21 tRNA(Tyr) + 55 tRNA(Val) + YHR020W_peptide in the cytoplasm. r_YHR020W_peptide_translation, no gene assigned.
- 1434 H2O + 717 ATP + 717 GTP + 27 Ala-tRNA(Ala) + 17 Arg-tRNA(Arg) + 17 Asn-tRNA(Asn) + 17 Asp-tRNA(Asp) + 8 Cys-tRNA(Cys) + 14 Gln-tRNA(Gln) + 20 Glu-tRNA(Glu) + 28 Gly-tRNA(Gly) + 4 His-tRNA(His) + 24 Ile-tRNA(Ile) + 40 Leu-tRNA(Leu) + 13 Lys-tRNA(Lys) + 8 Met-tRNA(Met) + 10 Phe-tRNA(Phe) + 29 Pro-tRNA(Pro) + 24 Ser-tRNA(Ser) + 22 Thr-tRNA(Thr) + 2 Trp-tRNA(Trp) + 11 Tyr-tRNA(Tyr) + 23 Val-tRNA(Val) -> 1434 H+ + 1434 phosphate + 717 ADP + 717 GDP + 27 tRNA(Ala) + 17 tRNA(Arg) + 17 tRNA(Asn) + 17 tRNA(Asp) + 8 tRNA(Cys) + 14 tRNA(Gln) + 20 tRNA(Glu) + 28 tRNA(Gly) + 4 tRNA(His) + 24 tRNA(Ile) + 40 tRNA(Leu) + 13 tRNA(Lys) + 8 tRNA(Met) + 10 tRNA(Phe) + 29 tRNA(Pro) + 24 tRNA(Ser) + 22 tRNA(Thr) + 2 tRNA(Trp) + 11 tRNA(Tyr) + 23 tRNA(Val) + YHR025W_peptide in the cytoplasm. r_YHR025W_peptide_translation, no gene assigned.
- 858 H2O + 429 ATP + 429 GTP + 21 Ala-tRNA(Ala) + 3 Arg-tRNA(Arg) + 7 Asn-tRNA(Asn) + 6 Asp-tRNA(Asp) + 3 Cys-tRNA(Cys) + Gln-tRNA(Gln) + 5 Glu-tRNA(Glu) + 24 Gly-tRNA(Gly) + 2 His-tRNA(His) + 25 Ile-tRNA(Ile) + 25 Leu-tRNA(Leu) + 10 Lys-tRNA(Lys) + 7 Met-tRNA(Met) + 13 Phe-tRNA(Phe) + 2 Pro-tRNA(Pro) + 20 Ser-tRNA(Ser) + 11 Thr-tRNA(Thr) + 3 Trp-tRNA(Trp) + 9 Tyr-tRNA(Tyr) + 17 Val-tRNA(Val) -> 858 H+ + 858 phosphate + 429 ADP + 429 GDP + 21 tRNA(Ala) + 3 tRNA(Arg) + 7 tRNA(Asn) + 6 tRNA(Asp) + 3 tRNA(Cys) + tRNA(Gln) + 5 tRNA(Glu) + 24 tRNA(Gly) + 2 tRNA(His) + 25 tRNA(Ile) + 25 tRNA(Leu) + 10 tRNA(Lys) + 7 tRNA(Met) + 13 tRNA(Phe) + 2 tRNA(Pro) + 20 tRNA(Ser) + 11 tRNA(Thr) + 3 tRNA(Trp) + 9 tRNA(Tyr) + 17 tRNA(Val) + YHR026W_peptide in the cytoplasm. r_YHR026W_peptide_translation, no gene assigned.
- 2306 H2O + 1153 ATP + 1153 GTP + 47 Ala-tRNA(Ala) + 21 Arg-tRNA(Arg) + 31 Asn-tRNA(Asn) + 34 Asp-tRNA(Asp) + 5 Cys-tRNA(Cys) + 23 Gln-tRNA(Gln) + 31 Glu-tRNA(Glu) + 39 Gly-tRNA(Gly) + 9 His-tRNA(His) + 34 Ile-tRNA(Ile) + 44 Leu-tRNA(Leu) + 42 Lys-tRNA(Lys) + 13 Met-tRNA(Met) + 34 Phe-tRNA(Phe) + 30 Pro-tRNA(Pro) + 41 Ser-tRNA(Ser) + 28 Thr-tRNA(Thr) + 6 Trp-tRNA(Trp) + 29 Tyr-tRNA(Tyr) + 35 Val-tRNA(Val) -> 2306 H+ + 2306 phosphate + 1153 ADP + 1153 GDP + 47 tRNA(Ala) + 21 tRNA(Arg) + 31 tRNA(Asn) + 34 tRNA(Asp) + 5 tRNA(Cys) + 23 tRNA(Gln) + 31 tRNA(Glu) + 39 tRNA(Gly) + 9 tRNA(His) + 34 tRNA(Ile) + 44 tRNA(Leu) + 42 tRNA(Lys) + 13 tRNA(Met) + 34 tRNA(Phe) + 30 tRNA(Pro) + 41 tRNA(Ser) + 28 tRNA(Thr) + 6 tRNA(Trp) + 29 tRNA(Tyr) + 35 tRNA(Val) + YHR037W_peptide in the cytoplasm. r_YHR037W_peptide_translation, no gene assigned.
- 462 H2O + 231 ATP + 231 GTP + 14 Ala-tRNA(Ala) + 2 Arg-tRNA(Arg) + 3 Asn-tRNA(Asn) + 6 Asp-tRNA(Asp) + 7 Gln-tRNA(Gln) + 15 Glu-tRNA(Glu) + 6 Gly-tRNA(Gly) + 2 His-tRNA(His) + 10 Ile-tRNA(Ile) + 8 Leu-tRNA(Leu) + 22 Lys-tRNA(Lys) + 2 Met-tRNA(Met) + Phe-tRNA(Phe) + Pro-tRNA(Pro) + 4 Ser-tRNA(Ser) + 3 Thr-tRNA(Thr) + 2 Tyr-tRNA(Tyr) + 7 Val-tRNA(Val) -> 462 H+ + 462 phosphate + 231 ADP + 231 GDP + 14 tRNA(Ala) + 2 tRNA(Arg) + 3 tRNA(Asn) + 6 tRNA(Asp) + 7 tRNA(Gln) + 15 tRNA(Glu) + 6 tRNA(Gly) + 2 tRNA(His) + 10 tRNA(Ile) + 8 tRNA(Leu) + 22 tRNA(Lys) + 2 tRNA(Met) + tRNA(Phe) + tRNA(Pro) + 4 tRNA(Ser) + 3 tRNA(Thr) + 2 tRNA(Tyr) + 7 tRNA(Val) + YHR039C_A_peptide in the cytoplasm. r_YHR039C_A_peptide_translation, no gene assigned.
- 2770 H2O + 1385 ATP + 1385 GTP + 48 Ala-tRNA(Ala) + 21 Arg-tRNA(Arg) + 44 Asn-tRNA(Asn) + 47 Asp-tRNA(Asp) + 4 Cys-tRNA(Cys) + 22 Gln-tRNA(Gln) + 42 Glu-tRNA(Glu) + 43 Gly-tRNA(Gly) + 12 His-tRNA(His) + 37 Ile-tRNA(Ile) + 66 Leu-tRNA(Leu) + 44 Lys-tRNA(Lys) + 14 Met-tRNA(Met) + 37 Phe-tRNA(Phe) + 36 Pro-tRNA(Pro) + 54 Ser-tRNA(Ser) + 38 Thr-tRNA(Thr) + 5 Trp-tRNA(Trp) + 27 Tyr-tRNA(Tyr) + 51 Val-tRNA(Val) -> 2770 H+ + 2770 phosphate + 1385 ADP + 1385 GDP + 48 tRNA(Ala) + 21 tRNA(Arg) + 44 tRNA(Asn) + 47 tRNA(Asp) + 4 tRNA(Cys) + 22 tRNA(Gln) + 42 tRNA(Glu) + 43 tRNA(Gly) + 12 tRNA(His) + 37 tRNA(Ile) + 66 tRNA(Leu) + 44 tRNA(Lys) + 14 tRNA(Met) + 37 tRNA(Phe) + 36 tRNA(Pro) + 54 tRNA(Ser) + 38 tRNA(Thr) + 5 tRNA(Trp) + 27 tRNA(Tyr) + 51 tRNA(Val) + YHR042W_peptide in the cytoplasm. r_YHR042W_peptide_translation, no gene assigned.
- 990 H2O + 495 ATP + 495 GTP + 16 Ala-tRNA(Ala) + 7 Arg-tRNA(Arg) + 11 Asn-tRNA(Asn) + 22 Asp-tRNA(Asp) + 3 Cys-tRNA(Cys) + 9 Gln-tRNA(Gln) + 11 Glu-tRNA(Glu) + 17 Gly-tRNA(Gly) + 3 His-tRNA(His) + 10 Ile-tRNA(Ile) + 25 Leu-tRNA(Leu) + 22 Lys-tRNA(Lys) + 6 Met-tRNA(Met) + 11 Phe-tRNA(Phe) + 11 Pro-tRNA(Pro) + 15 Ser-tRNA(Ser) + 16 Thr-tRNA(Thr) + 3 Trp-tRNA(Trp) + 6 Tyr-tRNA(Tyr) + 23 Val-tRNA(Val) -> 990 H+ + 990 phosphate + 495 ADP + 495 GDP + 16 tRNA(Ala) + 7 tRNA(Arg) + 11 tRNA(Asn) + 22 tRNA(Asp) + 3 tRNA(Cys) + 9 tRNA(Gln) + 11 tRNA(Glu) + 17 tRNA(Gly) + 3 tRNA(His) + 10 tRNA(Ile) + 25 tRNA(Leu) + 22 tRNA(Lys) + 6 tRNA(Met) + 11 tRNA(Phe) + 11 tRNA(Pro) + 15 tRNA(Ser) + 16 tRNA(Thr) + 3 tRNA(Trp) + 6 tRNA(Tyr) + 23 tRNA(Val) + YHR043C_peptide in the cytoplasm. r_YHR043C_peptide_translation, no gene assigned.
- 990 H2O + 495 ATP + 495 GTP + 19 Ala-tRNA(Ala) + 8 Arg-tRNA(Arg) + 9 Asn-tRNA(Asn) + 21 Asp-tRNA(Asp) + 3 Cys-tRNA(Cys) + 7 Gln-tRNA(Gln) + 13 Glu-tRNA(Glu) + 17 Gly-tRNA(Gly) + 3 His-tRNA(His) + 11 Ile-tRNA(Ile) + 26 Leu-tRNA(Leu) + 20 Lys-tRNA(Lys) + 3 Met-tRNA(Met) + 11 Phe-tRNA(Phe) + 10 Pro-tRNA(Pro) + 15 Ser-tRNA(Ser) + 17 Thr-tRNA(Thr) + 3 Trp-tRNA(Trp) + 8 Tyr-tRNA(Tyr) + 23 Val-tRNA(Val) -> 990 H+ + 990 phosphate + 495 ADP + 495 GDP + 19 tRNA(Ala) + 8 tRNA(Arg) + 9 tRNA(Asn) + 21 tRNA(Asp) + 3 tRNA(Cys) + 7 tRNA(Gln) + 13 tRNA(Glu) + 17 tRNA(Gly) + 3 tRNA(His) + 11 tRNA(Ile) + 26 tRNA(Leu) + 20 tRNA(Lys) + 3 tRNA(Met) + 11 tRNA(Phe) + 10 tRNA(Pro) + 15 tRNA(Ser) + 17 tRNA(Thr) + 3 tRNA(Trp) + 8 tRNA(Tyr) + 23 tRNA(Val) + YHR044C_peptide in the cytoplasm. r_YHR044C_peptide_translation, no gene assigned.
- 1186 H2O + 593 ATP + 593 GTP + 13 Ala-tRNA(Ala) + 7 Arg-tRNA(Arg) + 15 Asn-tRNA(Asn) + 22 Asp-tRNA(Asp) + 7 Cys-tRNA(Cys) + 6 Gln-tRNA(Gln) + 16 Glu-tRNA(Glu) + 26 Gly-tRNA(Gly) + 4 His-tRNA(His) + 20 Ile-tRNA(Ile) + 20 Leu-tRNA(Leu) + 23 Lys-tRNA(Lys) + 8 Met-tRNA(Met) + 11 Phe-tRNA(Phe) + 9 Pro-tRNA(Pro) + 23 Ser-tRNA(Ser) + 21 Thr-tRNA(Thr) + 6 Trp-tRNA(Trp) + 15 Tyr-tRNA(Tyr) + 24 Val-tRNA(Val) -> 1186 H+ + 1186 phosphate + 593 ADP + 593 GDP + 13 tRNA(Ala) + 7 tRNA(Arg) + 15 tRNA(Asn) + 22 tRNA(Asp) + 7 tRNA(Cys) + 6 tRNA(Gln) + 16 tRNA(Glu) + 26 tRNA(Gly) + 4 tRNA(His) + 20 tRNA(Ile) + 20 tRNA(Leu) + 23 tRNA(Lys) + 8 tRNA(Met) + 11 tRNA(Phe) + 9 tRNA(Pro) + 23 tRNA(Ser) + 21 tRNA(Thr) + 6 tRNA(Trp) + 15 tRNA(Tyr) + 24 tRNA(Val) + YHR046C_peptide in the cytoplasm. r_YHR046C_peptide_translation, no gene assigned.
- 598 H2O + 299 ATP + 299 GTP + 15 Ala-tRNA(Ala) + 14 Arg-tRNA(Arg) + 7 Asn-tRNA(Asn) + 9 Asp-tRNA(Asp) + Cys-tRNA(Cys) + 4 Gln-tRNA(Gln) + 16 Glu-tRNA(Glu) + 2 Gly-tRNA(Gly) + 2 His-tRNA(His) + 5 Ile-tRNA(Ile) + 15 Leu-tRNA(Leu) + 9 Lys-tRNA(Lys) + 2 Met-tRNA(Met) + 9 Phe-tRNA(Phe) + 7 Pro-tRNA(Pro) + 7 Ser-tRNA(Ser) + 7 Thr-tRNA(Thr) + 8 Tyr-tRNA(Tyr) + 10 Val-tRNA(Val) -> 598 H+ + 598 phosphate + 299 ADP + 299 GDP + 15 tRNA(Ala) + 14 tRNA(Arg) + 7 tRNA(Asn) + 9 tRNA(Asp) + tRNA(Cys) + 4 tRNA(Gln) + 16 tRNA(Glu) + 2 tRNA(Gly) + 2 tRNA(His) + 5 tRNA(Ile) + 15 tRNA(Leu) + 9 tRNA(Lys) + 2 tRNA(Met) + 9 tRNA(Phe) + 7 tRNA(Pro) + 7 tRNA(Ser) + 7 tRNA(Thr) + 8 tRNA(Tyr) + 10 tRNA(Val) + YHR051W_peptide in the cytoplasm. r_YHR051W_peptide_translation, no gene assigned.
- 1522 H2O + 761 ATP + 761 GTP + 22 Ala-tRNA(Ala) + 17 Arg-tRNA(Arg) + 28 Asn-tRNA(Asn) + 17 Asp-tRNA(Asp) + 9 Cys-tRNA(Cys) + 13 Gln-tRNA(Gln) + 27 Glu-tRNA(Glu) + 21 Gly-tRNA(Gly) + 7 His-tRNA(His) + 25 Ile-tRNA(Ile) + 40 Leu-tRNA(Leu) + 24 Lys-tRNA(Lys) + 12 Met-tRNA(Met) + 16 Phe-tRNA(Phe) + 16 Pro-tRNA(Pro) + 21 Ser-tRNA(Ser) + 23 Thr-tRNA(Thr) + 3 Trp-tRNA(Trp) + 13 Tyr-tRNA(Tyr) + 26 Val-tRNA(Val) -> 1522 H+ + 1522 phosphate + 761 ADP + 761 GDP + 22 tRNA(Ala) + 17 tRNA(Arg) + 28 tRNA(Asn) + 17 tRNA(Asp) + 9 tRNA(Cys) + 13 tRNA(Gln) + 27 tRNA(Glu) + 21 tRNA(Gly) + 7 tRNA(His) + 25 tRNA(Ile) + 40 tRNA(Leu) + 24 tRNA(Lys) + 12 tRNA(Met) + 16 tRNA(Phe) + 16 tRNA(Pro) + 21 tRNA(Ser) + 23 tRNA(Thr) + 3 tRNA(Trp) + 13 tRNA(Tyr) + 26 tRNA(Val) + YHR063C_peptide in the cytoplasm. r_YHR063C_peptide_translation, no gene assigned.
- 1126 H2O + 563 ATP + 563 GTP + 8 Ala-tRNA(Ala) + 20 Arg-tRNA(Arg) + 13 Asn-tRNA(Asn) + 15 Asp-tRNA(Asp) + 7 Cys-tRNA(Cys) + 16 Gln-tRNA(Gln) + 15 Glu-tRNA(Glu) + 10 Gly-tRNA(Gly) + 7 His-tRNA(His) + 16 Ile-tRNA(Ile) + 29 Leu-tRNA(Leu) + 17 Lys-tRNA(Lys) + 10 Met-tRNA(Met) + 13 Phe-tRNA(Phe) + 15 Pro-tRNA(Pro) + 20 Ser-tRNA(Ser) + 13 Thr-tRNA(Thr) + 3 Trp-tRNA(Trp) + 17 Tyr-tRNA(Tyr) + 17 Val-tRNA(Val) -> 1126 H+ + 1126 phosphate + 563 ADP + 563 GDP + 8 tRNA(Ala) + 20 tRNA(Arg) + 13 tRNA(Asn) + 15 tRNA(Asp) + 7 tRNA(Cys) + 16 tRNA(Gln) + 15 tRNA(Glu) + 10 tRNA(Gly) + 7 tRNA(His) + 16 tRNA(Ile) + 29 tRNA(Leu) + 17 tRNA(Lys) + 10 tRNA(Met) + 13 tRNA(Phe) + 15 tRNA(Pro) + 20 tRNA(Ser) + 13 tRNA(Thr) + 3 tRNA(Trp) + 17 tRNA(Tyr) + 17 tRNA(Val) + YHR067W_peptide in the cytoplasm. r_YHR067W_peptide_translation, no gene assigned.
- 1554 H2O + 777 ATP + 777 GTP + 31 Ala-tRNA(Ala) + 13 Arg-tRNA(Arg) + 15 Asn-tRNA(Asn) + 31 Asp-tRNA(Asp) + 7 Cys-tRNA(Cys) + 10 Gln-tRNA(Gln) + 24 Glu-tRNA(Glu) + 29 Gly-tRNA(Gly) + 8 His-tRNA(His) + 30 Ile-tRNA(Ile) + 29 Leu-tRNA(Leu) + 33 Lys-tRNA(Lys) + 16 Met-tRNA(Met) + 13 Phe-tRNA(Phe) + 15 Pro-tRNA(Pro) + 25 Ser-tRNA(Ser) + 17 Thr-tRNA(Thr) + 5 Trp-tRNA(Trp) + 12 Tyr-tRNA(Tyr) + 25 Val-tRNA(Val) -> 1554 H+ + 1554 phosphate + 777 ADP + 777 GDP + 31 tRNA(Ala) + 13 tRNA(Arg) + 15 tRNA(Asn) + 31 tRNA(Asp) + 7 tRNA(Cys) + 10 tRNA(Gln) + 24 tRNA(Glu) + 29 tRNA(Gly) + 8 tRNA(His) + 30 tRNA(Ile) + 29 tRNA(Leu) + 33 tRNA(Lys) + 16 tRNA(Met) + 13 tRNA(Phe) + 15 tRNA(Pro) + 25 tRNA(Ser) + 17 tRNA(Thr) + 5 tRNA(Trp) + 12 tRNA(Tyr) + 25 tRNA(Val) + YHR068W_peptide in the cytoplasm. r_YHR068W_peptide_translation, no gene assigned.
- 2930 H2O + 1465 ATP + 1465 GTP + 45 Ala-tRNA(Ala) + 31 Arg-tRNA(Arg) + 28 Asn-tRNA(Asn) + 30 Asp-tRNA(Asp) + 15 Cys-tRNA(Cys) + 21 Gln-tRNA(Gln) + 51 Glu-tRNA(Glu) + 48 Gly-tRNA(Gly) + 20 His-tRNA(His) + 42 Ile-tRNA(Ile) + 66 Leu-tRNA(Leu) + 41 Lys-tRNA(Lys) + 16 Met-tRNA(Met) + 42 Phe-tRNA(Phe) + 41 Pro-tRNA(Pro) + 51 Ser-tRNA(Ser) + 43 Thr-tRNA(Thr) + 17 Trp-tRNA(Trp) + 40 Tyr-tRNA(Tyr) + 44 Val-tRNA(Val) -> 2930 H+ + 2930 phosphate + 1465 ADP + 1465 GDP + 45 tRNA(Ala) + 31 tRNA(Arg) + 28 tRNA(Asn) + 30 tRNA(Asp) + 15 tRNA(Cys) + 21 tRNA(Gln) + 51 tRNA(Glu) + 48 tRNA(Gly) + 20 tRNA(His) + 42 tRNA(Ile) + 66 tRNA(Leu) + 41 tRNA(Lys) + 16 tRNA(Met) + 42 tRNA(Phe) + 41 tRNA(Pro) + 51 tRNA(Ser) + 43 tRNA(Thr) + 17 tRNA(Trp) + 40 tRNA(Tyr) + 44 tRNA(Val) + YHR072W_peptide in the cytoplasm. r_YHR072W_peptide_translation, no gene assigned.
- 2862 H2O + 1431 ATP + 1431 GTP + 42 Ala-tRNA(Ala) + 42 Arg-tRNA(Arg) + 32 Asn-tRNA(Asn) + 44 Asp-tRNA(Asp) + 19 Cys-tRNA(Cys) + 24 Gln-tRNA(Gln) + 43 Glu-tRNA(Glu) + 47 Gly-tRNA(Gly) + 16 His-tRNA(His) + 50 Ile-tRNA(Ile) + 73 Leu-tRNA(Leu) + 37 Lys-tRNA(Lys) + 22 Met-tRNA(Met) + 30 Phe-tRNA(Phe) + 34 Pro-tRNA(Pro) + 49 Ser-tRNA(Ser) + 35 Thr-tRNA(Thr) + 10 Trp-tRNA(Trp) + 25 Tyr-tRNA(Tyr) + 41 Val-tRNA(Val) -> 2862 H+ + 2862 phosphate + 1431 ADP + 1431 GDP + 42 tRNA(Ala) + 42 tRNA(Arg) + 32 tRNA(Asn) + 44 tRNA(Asp) + 19 tRNA(Cys) + 24 tRNA(Gln) + 43 tRNA(Glu) + 47 tRNA(Gly) + 16 tRNA(His) + 50 tRNA(Ile) + 73 tRNA(Leu) + 37 tRNA(Lys) + 22 tRNA(Met) + 30 tRNA(Phe) + 34 tRNA(Pro) + 49 tRNA(Ser) + 35 tRNA(Thr) + 10 tRNA(Trp) + 25 tRNA(Tyr) + 41 tRNA(Val) + YHR074W_peptide in the cytoplasm. r_YHR074W_peptide_translation, no gene assigned.
- 4466 H2O + 2233 ATP + 2233 GTP + 40 Ala-tRNA(Ala) + 60 Arg-tRNA(Arg) + 69 Asn-tRNA(Asn) + 72 Asp-tRNA(Asp) + 14 Cys-tRNA(Cys) + 33 Gln-tRNA(Gln) + 72 Glu-tRNA(Glu) + 54 Gly-tRNA(Gly) + 25 His-tRNA(His) + 80 Ile-tRNA(Ile) + 124 Leu-tRNA(Leu) + 72 Lys-tRNA(Lys) + 27 Met-tRNA(Met) + 52 Phe-tRNA(Phe) + 54 Pro-tRNA(Pro) + 114 Ser-tRNA(Ser) + 49 Thr-tRNA(Thr) + 8 Trp-tRNA(Trp) + 39 Tyr-tRNA(Tyr) + 58 Val-tRNA(Val) -> 4466 H+ + 4466 phosphate + 2233 ADP + 2233 GDP + 40 tRNA(Ala) + 60 tRNA(Arg) + 69 tRNA(Asn) + 72 tRNA(Asp) + 14 tRNA(Cys) + 33 tRNA(Gln) + 72 tRNA(Glu) + 54 tRNA(Gly) + 25 tRNA(His) + 80 tRNA(Ile) + 124 tRNA(Leu) + 72 tRNA(Lys) + 27 tRNA(Met) + 52 tRNA(Phe) + 54 tRNA(Pro) + 114 tRNA(Ser) + 49 tRNA(Thr) + 8 tRNA(Trp) + 39 tRNA(Tyr) + 58 tRNA(Val) + YHR079C_peptide in the cytoplasm. r_YHR079C_peptide_translation, no gene assigned.
- 2578 H2O + 1289 ATP + 1289 GTP + 32 Ala-tRNA(Ala) + 37 Arg-tRNA(Arg) + 38 Asn-tRNA(Asn) + 37 Asp-tRNA(Asp) + 6 Cys-tRNA(Cys) + 32 Gln-tRNA(Gln) + 27 Glu-tRNA(Glu) + 37 Gly-tRNA(Gly) + 15 His-tRNA(His) + 46 Ile-tRNA(Ile) + 66 Leu-tRNA(Leu) + 47 Lys-tRNA(Lys) + 21 Met-tRNA(Met) + 33 Phe-tRNA(Phe) + 22 Pro-tRNA(Pro) + 51 Ser-tRNA(Ser) + 25 Thr-tRNA(Thr) + 8 Trp-tRNA(Trp) + 24 Tyr-tRNA(Tyr) + 40 Val-tRNA(Val) -> 2578 H+ + 2578 phosphate + 1289 ADP + 1289 GDP + 32 tRNA(Ala) + 37 tRNA(Arg) + 38 tRNA(Asn) + 37 tRNA(Asp) + 6 tRNA(Cys) + 32 tRNA(Gln) + 27 tRNA(Glu) + 37 tRNA(Gly) + 15 tRNA(His) + 46 tRNA(Ile) + 66 tRNA(Leu) + 47 tRNA(Lys) + 21 tRNA(Met) + 33 tRNA(Phe) + 22 tRNA(Pro) + 51 tRNA(Ser) + 25 tRNA(Thr) + 8 tRNA(Trp) + 24 tRNA(Tyr) + 40 tRNA(Val) + YHR091C_peptide in the cytoplasm. r_YHR091C_peptide_translation, no gene assigned.
- 2310 H2O + 1155 ATP + 1155 GTP + 41 Ala-tRNA(Ala) + 18 Arg-tRNA(Arg) + 22 Asn-tRNA(Asn) + 21 Asp-tRNA(Asp) + 13 Cys-tRNA(Cys) + 14 Gln-tRNA(Gln) + 28 Glu-tRNA(Glu) + 53 Gly-tRNA(Gly) + 5 His-tRNA(His) + 43 Ile-tRNA(Ile) + 39 Leu-tRNA(Leu) + 29 Lys-tRNA(Lys) + 21 Met-tRNA(Met) + 42 Phe-tRNA(Phe) + 22 Pro-tRNA(Pro) + 40 Ser-tRNA(Ser) + 36 Thr-tRNA(Thr) + 13 Trp-tRNA(Trp) + 26 Tyr-tRNA(Tyr) + 51 Val-tRNA(Val) -> 2310 H+ + 2310 phosphate + 1155 ADP + 1155 GDP + 41 tRNA(Ala) + 18 tRNA(Arg) + 22 tRNA(Asn) + 21 tRNA(Asp) + 13 tRNA(Cys) + 14 tRNA(Gln) + 28 tRNA(Glu) + 53 tRNA(Gly) + 5 tRNA(His) + 43 tRNA(Ile) + 39 tRNA(Leu) + 29 tRNA(Lys) + 21 tRNA(Met) + 42 tRNA(Phe) + 22 tRNA(Pro) + 40 tRNA(Ser) + 36 tRNA(Thr) + 13 tRNA(Trp) + 26 tRNA(Tyr) + 51 tRNA(Val) + YHR092C_peptide in the cytoplasm. r_YHR092C_peptide_translation, no gene assigned.
- 2286 H2O + 1143 ATP + 1143 GTP + 37 Ala-tRNA(Ala) + 21 Arg-tRNA(Arg) + 22 Asn-tRNA(Asn) + 18 Asp-tRNA(Asp) + 18 Cys-tRNA(Cys) + 17 Gln-tRNA(Gln) + 22 Glu-tRNA(Glu) + 54 Gly-tRNA(Gly) + 6 His-tRNA(His) + 42 Ile-tRNA(Ile) + 35 Leu-tRNA(Leu) + 20 Lys-tRNA(Lys) + 25 Met-tRNA(Met) + 42 Phe-tRNA(Phe) + 24 Pro-tRNA(Pro) + 48 Ser-tRNA(Ser) + 29 Thr-tRNA(Thr) + 12 Trp-tRNA(Trp) + 29 Tyr-tRNA(Tyr) + 50 Val-tRNA(Val) -> 2286 H+ + 2286 phosphate + 1143 ADP + 1143 GDP + 37 tRNA(Ala) + 21 tRNA(Arg) + 22 tRNA(Asn) + 18 tRNA(Asp) + 18 tRNA(Cys) + 17 tRNA(Gln) + 22 tRNA(Glu) + 54 tRNA(Gly) + 6 tRNA(His) + 42 tRNA(Ile) + 35 tRNA(Leu) + 20 tRNA(Lys) + 25 tRNA(Met) + 42 tRNA(Phe) + 24 tRNA(Pro) + 48 tRNA(Ser) + 29 tRNA(Thr) + 12 tRNA(Trp) + 29 tRNA(Tyr) + 50 tRNA(Val) + YHR094C_peptide in the cytoplasm. r_YHR094C_peptide_translation, no gene assigned.
- 2374 H2O + 1187 ATP + 1187 GTP + 32 Ala-tRNA(Ala) + 26 Arg-tRNA(Arg) + 24 Asn-tRNA(Asn) + 18 Asp-tRNA(Asp) + 15 Cys-tRNA(Cys) + 18 Gln-tRNA(Gln) + 31 Glu-tRNA(Glu) + 53 Gly-tRNA(Gly) + 2 His-tRNA(His) + 39 Ile-tRNA(Ile) + 45 Leu-tRNA(Leu) + 25 Lys-tRNA(Lys) + 22 Met-tRNA(Met) + 41 Phe-tRNA(Phe) + 23 Pro-tRNA(Pro) + 49 Ser-tRNA(Ser) + 41 Thr-tRNA(Thr) + 12 Trp-tRNA(Trp) + 30 Tyr-tRNA(Tyr) + 47 Val-tRNA(Val) -> 2374 H+ + 2374 phosphate + 1187 ADP + 1187 GDP + 32 tRNA(Ala) + 26 tRNA(Arg) + 24 tRNA(Asn) + 18 tRNA(Asp) + 15 tRNA(Cys) + 18 tRNA(Gln) + 31 tRNA(Glu) + 53 tRNA(Gly) + 2 tRNA(His) + 39 tRNA(Ile) + 45 tRNA(Leu) + 25 tRNA(Lys) + 22 tRNA(Met) + 41 tRNA(Phe) + 23 tRNA(Pro) + 49 tRNA(Ser) + 41 tRNA(Thr) + 12 tRNA(Trp) + 30 tRNA(Tyr) + 47 tRNA(Val) + YHR096C_peptide in the cytoplasm. r_YHR096C_peptide_translation, no gene assigned.
- 746 H2O + 373 ATP + 373 GTP + 8 Ala-tRNA(Ala) + 6 Arg-tRNA(Arg) + 14 Asn-tRNA(Asn) + 14 Asp-tRNA(Asp) + 3 Cys-tRNA(Cys) + 2 Gln-tRNA(Gln) + 5 Glu-tRNA(Glu) + 9 Gly-tRNA(Gly) + 5 His-tRNA(His) + 12 Ile-tRNA(Ile) + 22 Leu-tRNA(Leu) + 17 Lys-tRNA(Lys) + 4 Met-tRNA(Met) + 7 Phe-tRNA(Phe) + 11 Pro-tRNA(Pro) + 14 Ser-tRNA(Ser) + 10 Thr-tRNA(Thr) + 3 Trp-tRNA(Trp) + 8 Tyr-tRNA(Tyr) + 12 Val-tRNA(Val) -> 746 H+ + 746 phosphate + 373 ADP + 373 GDP + 8 tRNA(Ala) + 6 tRNA(Arg) + 14 tRNA(Asn) + 14 tRNA(Asp) + 3 tRNA(Cys) + 2 tRNA(Gln) + 5 tRNA(Glu) + 9 tRNA(Gly) + 5 tRNA(His) + 12 tRNA(Ile) + 22 tRNA(Leu) + 17 tRNA(Lys) + 4 tRNA(Met) + 7 tRNA(Phe) + 11 tRNA(Pro) + 14 tRNA(Ser) + 10 tRNA(Thr) + 3 tRNA(Trp) + 8 tRNA(Tyr) + 12 tRNA(Val) + YHR100C_peptide in the cytoplasm. r_YHR100C_peptide_translation, no gene assigned.
- 1314 H2O + 657 ATP + 657 GTP + 17 Ala-tRNA(Ala) + 10 Arg-tRNA(Arg) + 13 Asn-tRNA(Asn) + 19 Asp-tRNA(Asp) + 6 Cys-tRNA(Cys) + 12 Gln-tRNA(Gln) + 22 Glu-tRNA(Glu) + 22 Gly-tRNA(Gly) + 11 His-tRNA(His) + 24 Ile-tRNA(Ile) + 36 Leu-tRNA(Leu) + 29 Lys-tRNA(Lys) + 5 Met-tRNA(Met) + 16 Phe-tRNA(Phe) + 15 Pro-tRNA(Pro) + 18 Ser-tRNA(Ser) + 16 Thr-tRNA(Thr) + 5 Trp-tRNA(Trp) + 12 Tyr-tRNA(Tyr) + 20 Val-tRNA(Val) -> 1314 H+ + 1314 phosphate + 657 ADP + 657 GDP + 17 tRNA(Ala) + 10 tRNA(Arg) + 13 tRNA(Asn) + 19 tRNA(Asp) + 6 tRNA(Cys) + 12 tRNA(Gln) + 22 tRNA(Glu) + 22 tRNA(Gly) + 11 tRNA(His) + 24 tRNA(Ile) + 36 tRNA(Leu) + 29 tRNA(Lys) + 5 tRNA(Met) + 16 tRNA(Phe) + 15 tRNA(Pro) + 18 tRNA(Ser) + 16 tRNA(Thr) + 5 tRNA(Trp) + 12 tRNA(Tyr) + 20 tRNA(Val) + YHR104W_peptide in the cytoplasm. r_YHR104W_peptide_translation, no gene assigned.
- 1374 H2O + 687 ATP + 687 GTP + 35 Ala-tRNA(Ala) + 16 Arg-tRNA(Arg) + 14 Asn-tRNA(Asn) + 14 Asp-tRNA(Asp) + 4 Cys-tRNA(Cys) + 9 Gln-tRNA(Gln) + 24 Glu-tRNA(Glu) + 28 Gly-tRNA(Gly) + 7 His-tRNA(His) + 26 Ile-tRNA(Ile) + 23 Leu-tRNA(Leu) + 20 Lys-tRNA(Lys) + 11 Met-tRNA(Met) + 14 Phe-tRNA(Phe) + 14 Pro-tRNA(Pro) + 26 Ser-tRNA(Ser) + 24 Thr-tRNA(Thr) + 2 Trp-tRNA(Trp) + 9 Tyr-tRNA(Tyr) + 23 Val-tRNA(Val) -> 1374 H+ + 1374 phosphate + 687 ADP + 687 GDP + 35 tRNA(Ala) + 16 tRNA(Arg) + 14 tRNA(Asn) + 14 tRNA(Asp) + 4 tRNA(Cys) + 9 tRNA(Gln) + 24 tRNA(Glu) + 28 tRNA(Gly) + 7 tRNA(His) + 26 tRNA(Ile) + 23 tRNA(Leu) + 20 tRNA(Lys) + 11 tRNA(Met) + 14 tRNA(Phe) + 14 tRNA(Pro) + 26 tRNA(Ser) + 24 tRNA(Thr) + 2 tRNA(Trp) + 9 tRNA(Tyr) + 23 tRNA(Val) + YHR106W_peptide in the cytoplasm. r_YHR106W_peptide_translation, no gene assigned.
- 2346 H2O + 1173 ATP + 1173 GTP + 25 Ala-tRNA(Ala) + 28 Arg-tRNA(Arg) + 30 Asn-tRNA(Asn) + 44 Asp-tRNA(Asp) + 8 Cys-tRNA(Cys) + 18 Gln-tRNA(Gln) + 48 Glu-tRNA(Glu) + 12 Gly-tRNA(Gly) + 13 His-tRNA(His) + 46 Ile-tRNA(Ile) + 59 Leu-tRNA(Leu) + 33 Lys-tRNA(Lys) + 12 Met-tRNA(Met) + 44 Phe-tRNA(Phe) + 29 Pro-tRNA(Pro) + 48 Ser-tRNA(Ser) + 38 Thr-tRNA(Thr) + 5 Trp-tRNA(Trp) + 23 Tyr-tRNA(Tyr) + 23 Val-tRNA(Val) -> 2346 H+ + 2346 phosphate + 1173 ADP + 1173 GDP + 25 tRNA(Ala) + 28 tRNA(Arg) + 30 tRNA(Asn) + 44 tRNA(Asp) + 8 tRNA(Cys) + 18 tRNA(Gln) + 48 tRNA(Glu) + 12 tRNA(Gly) + 13 tRNA(His) + 46 tRNA(Ile) + 59 tRNA(Leu) + 33 tRNA(Lys) + 12 tRNA(Met) + 44 tRNA(Phe) + 29 tRNA(Pro) + 48 tRNA(Ser) + 38 tRNA(Thr) + 5 tRNA(Trp) + 23 tRNA(Tyr) + 23 tRNA(Val) + YHR109W_peptide in the cytoplasm. r_YHR109W_peptide_translation, no gene assigned.
- 610 H2O + 305 ATP + 305 GTP + 6 Ala-tRNA(Ala) + 10 Arg-tRNA(Arg) + 12 Asn-tRNA(Asn) + 12 Asp-tRNA(Asp) + 4 Cys-tRNA(Cys) + 9 Gln-tRNA(Gln) + 8 Glu-tRNA(Glu) + 3 Gly-tRNA(Gly) + Ile-tRNA(Ile) + 5 Leu-tRNA(Leu) + 11 Lys-tRNA(Lys) + 4 Met-tRNA(Met) + 4 Phe-tRNA(Phe) + 12 Pro-tRNA(Pro) + 23 Ser-tRNA(Ser) + 13 Thr-tRNA(Thr) + 2 Trp-tRNA(Trp) + 9 Tyr-tRNA(Tyr) + 4 Val-tRNA(Val) -> 610 H+ + 610 phosphate + 305 ADP + 305 GDP + 6 tRNA(Ala) + 10 tRNA(Arg) + 12 tRNA(Asn) + 12 tRNA(Asp) + 4 tRNA(Cys) + 9 tRNA(Gln) + 8 tRNA(Glu) + 3 tRNA(Gly) + tRNA(Ile) + 5 tRNA(Leu) + 11 tRNA(Lys) + 4 tRNA(Met) + 4 tRNA(Phe) + 12 tRNA(Pro) + 23 tRNA(Ser) + 13 tRNA(Thr) + 2 tRNA(Trp) + 9 tRNA(Tyr) + 4 tRNA(Val) + YHR116W_peptide in the cytoplasm. r_YHR116W_peptide_translation, no gene assigned.
- 4326 H2O + 2163 ATP + 2163 GTP + 63 Ala-tRNA(Ala) + 70 Arg-tRNA(Arg) + 68 Asn-tRNA(Asn) + 57 Asp-tRNA(Asp) + 13 Cys-tRNA(Cys) + 41 Gln-tRNA(Gln) + 90 Glu-tRNA(Glu) + 45 Gly-tRNA(Gly) + 34 His-tRNA(His) + 67 Ile-tRNA(Ile) + 83 Leu-tRNA(Leu) + 100 Lys-tRNA(Lys) + 15 Met-tRNA(Met) + 38 Phe-tRNA(Phe) + 52 Pro-tRNA(Pro) + 107 Ser-tRNA(Ser) + 47 Thr-tRNA(Thr) + 4 Trp-tRNA(Trp) + 47 Tyr-tRNA(Tyr) + 40 Val-tRNA(Val) -> 4326 H+ + 4326 phosphate + 2163 ADP + 2163 GDP + 63 tRNA(Ala) + 70 tRNA(Arg) + 68 tRNA(Asn) + 57 tRNA(Asp) + 13 tRNA(Cys) + 41 tRNA(Gln) + 90 tRNA(Glu) + 45 tRNA(Gly) + 34 tRNA(His) + 67 tRNA(Ile) + 83 tRNA(Leu) + 100 tRNA(Lys) + 15 tRNA(Met) + 38 tRNA(Phe) + 52 tRNA(Pro) + 107 tRNA(Ser) + 47 tRNA(Thr) + 4 tRNA(Trp) + 47 tRNA(Tyr) + 40 tRNA(Val) + YHR119W_peptide in the cytoplasm. r_YHR119W_peptide_translation, no gene assigned.
- 1570 H2O + 785 ATP + 785 GTP + 19 Ala-tRNA(Ala) + 9 Arg-tRNA(Arg) + 17 Asn-tRNA(Asn) + 16 Asp-tRNA(Asp) + 6 Cys-tRNA(Cys) + 11 Gln-tRNA(Gln) + 12 Glu-tRNA(Glu) + 23 Gly-tRNA(Gly) + 10 His-tRNA(His) + 36 Ile-tRNA(Ile) + 44 Leu-tRNA(Leu) + 14 Lys-tRNA(Lys) + 12 Met-tRNA(Met) + 33 Phe-tRNA(Phe) + 13 Pro-tRNA(Pro) + 35 Ser-tRNA(Ser) + 26 Thr-tRNA(Thr) + 8 Trp-tRNA(Trp) + 22 Tyr-tRNA(Tyr) + 26 Val-tRNA(Val) -> 1570 H+ + 1570 phosphate + 785 ADP + 785 GDP + 19 tRNA(Ala) + 9 tRNA(Arg) + 17 tRNA(Asn) + 16 tRNA(Asp) + 6 tRNA(Cys) + 11 tRNA(Gln) + 12 tRNA(Glu) + 23 tRNA(Gly) + 10 tRNA(His) + 36 tRNA(Ile) + 44 tRNA(Leu) + 14 tRNA(Lys) + 12 tRNA(Met) + 33 tRNA(Phe) + 13 tRNA(Pro) + 35 tRNA(Ser) + 26 tRNA(Thr) + 8 tRNA(Trp) + 22 tRNA(Tyr) + 26 tRNA(Val) + YHR123W_peptide in the cytoplasm. r_YHR123W_peptide_translation, no gene assigned.
- 870 H2O + 435 ATP + 435 GTP + 8 Ala-tRNA(Ala) + 15 Arg-tRNA(Arg) + 9 Asn-tRNA(Asn) + 11 Asp-tRNA(Asp) + 5 Cys-tRNA(Cys) + 6 Gln-tRNA(Gln) + 19 Glu-tRNA(Glu) + 17 Gly-tRNA(Gly) + 2 His-tRNA(His) + 18 Ile-tRNA(Ile) + 24 Leu-tRNA(Leu) + 12 Lys-tRNA(Lys) + 6 Met-tRNA(Met) + 10 Phe-tRNA(Phe) + 10 Pro-tRNA(Pro) + 10 Ser-tRNA(Ser) + 10 Thr-tRNA(Thr) + 10 Tyr-tRNA(Tyr) + 15 Val-tRNA(Val) -> 870 H+ + 870 phosphate + 435 ADP + 435 GDP + 8 tRNA(Ala) + 15 tRNA(Arg) + 9 tRNA(Asn) + 11 tRNA(Asp) + 5 tRNA(Cys) + 6 tRNA(Gln) + 19 tRNA(Glu) + 17 tRNA(Gly) + 2 tRNA(His) + 18 tRNA(Ile) + 24 tRNA(Leu) + 12 tRNA(Lys) + 6 tRNA(Met) + 10 tRNA(Phe) + 10 tRNA(Pro) + 10 tRNA(Ser) + 10 tRNA(Thr) + 10 tRNA(Tyr) + 15 tRNA(Val) + YHR128W_peptide in the cytoplasm. r_YHR128W_peptide_translation, no gene assigned.
- 2058 H2O + 1029 ATP + 1029 GTP + 30 Ala-tRNA(Ala) + 22 Arg-tRNA(Arg) + 27 Asn-tRNA(Asn) + 36 Asp-tRNA(Asp) + 2 Cys-tRNA(Cys) + 18 Gln-tRNA(Gln) + 29 Glu-tRNA(Glu) + 23 Gly-tRNA(Gly) + 6 His-tRNA(His) + 34 Ile-tRNA(Ile) + 47 Leu-tRNA(Leu) + 33 Lys-tRNA(Lys) + 18 Met-tRNA(Met) + 32 Phe-tRNA(Phe) + 29 Pro-tRNA(Pro) + 46 Ser-tRNA(Ser) + 31 Thr-tRNA(Thr) + 8 Trp-tRNA(Trp) + 20 Tyr-tRNA(Tyr) + 23 Val-tRNA(Val) -> 2058 H+ + 2058 phosphate + 1029 ADP + 1029 GDP + 30 tRNA(Ala) + 22 tRNA(Arg) + 27 tRNA(Asn) + 36 tRNA(Asp) + 2 tRNA(Cys) + 18 tRNA(Gln) + 29 tRNA(Glu) + 23 tRNA(Gly) + 6 tRNA(His) + 34 tRNA(Ile) + 47 tRNA(Leu) + 33 tRNA(Lys) + 18 tRNA(Met) + 32 tRNA(Phe) + 29 tRNA(Pro) + 46 tRNA(Ser) + 31 tRNA(Thr) + 8 tRNA(Trp) + 20 tRNA(Tyr) + 23 tRNA(Val) + YHR137W_peptide in the cytoplasm. r_YHR137W_peptide_translation, no gene assigned.
- 1254 H2O + 627 ATP + 627 GTP + 15 Ala-tRNA(Ala) + 23 Arg-tRNA(Arg) + 17 Asn-tRNA(Asn) + 16 Asp-tRNA(Asp) + 14 Cys-tRNA(Cys) + 12 Gln-tRNA(Gln) + 22 Glu-tRNA(Glu) + 15 Gly-tRNA(Gly) + 9 His-tRNA(His) + 20 Ile-tRNA(Ile) + 32 Leu-tRNA(Leu) + 18 Lys-tRNA(Lys) + 9 Met-tRNA(Met) + 13 Phe-tRNA(Phe) + 10 Pro-tRNA(Pro) + 19 Ser-tRNA(Ser) + 20 Thr-tRNA(Thr) + Trp-tRNA(Trp) + 8 Tyr-tRNA(Tyr) + 20 Val-tRNA(Val) -> 1254 H+ + 1254 phosphate + 627 ADP + 627 GDP + 15 tRNA(Ala) + 23 tRNA(Arg) + 17 tRNA(Asn) + 16 tRNA(Asp) + 14 tRNA(Cys) + 12 tRNA(Gln) + 22 tRNA(Glu) + 15 tRNA(Gly) + 9 tRNA(His) + 20 tRNA(Ile) + 32 tRNA(Leu) + 18 tRNA(Lys) + 9 tRNA(Met) + 13 tRNA(Phe) + 10 tRNA(Pro) + 19 tRNA(Ser) + 20 tRNA(Thr) + tRNA(Trp) + 8 tRNA(Tyr) + 20 tRNA(Val) + YHR144C_peptide in the cytoplasm. r_YHR144C_peptide_translation, no gene assigned.
- 522 H2O + 261 ATP + 261 GTP + 9 Ala-tRNA(Ala) + 10 Arg-tRNA(Arg) + 5 Asn-tRNA(Asn) + 3 Asp-tRNA(Asp) + 2 Cys-tRNA(Cys) + 4 Gln-tRNA(Gln) + 4 Glu-tRNA(Glu) + 9 Gly-tRNA(Gly) + His-tRNA(His) + 9 Ile-tRNA(Ile) + 13 Leu-tRNA(Leu) + 7 Lys-tRNA(Lys) + 3 Met-tRNA(Met) + 8 Phe-tRNA(Phe) + 4 Pro-tRNA(Pro) + 16 Ser-tRNA(Ser) + 9 Thr-tRNA(Thr) + 5 Trp-tRNA(Trp) + 3 Tyr-tRNA(Tyr) + 6 Val-tRNA(Val) -> 522 H+ + 522 phosphate + 261 ADP + 261 GDP + 9 tRNA(Ala) + 10 tRNA(Arg) + 5 tRNA(Asn) + 3 tRNA(Asp) + 2 tRNA(Cys) + 4 tRNA(Gln) + 4 tRNA(Glu) + 9 tRNA(Gly) + tRNA(His) + 9 tRNA(Ile) + 13 tRNA(Leu) + 7 tRNA(Lys) + 3 tRNA(Met) + 8 tRNA(Phe) + 4 tRNA(Pro) + 16 tRNA(Ser) + 9 tRNA(Thr) + 5 tRNA(Trp) + 3 tRNA(Tyr) + 6 tRNA(Val) + YHR162W_peptide in the cytoplasm. r_YHR162W_peptide_translation, no gene assigned.
- 1002 H2O + 501 ATP + 501 GTP + 16 Ala-tRNA(Ala) + 8 Arg-tRNA(Arg) + 9 Asn-tRNA(Asn) + 17 Asp-tRNA(Asp) + 4 Cys-tRNA(Cys) + 10 Gln-tRNA(Gln) + 17 Glu-tRNA(Glu) + 13 Gly-tRNA(Gly) + 5 His-tRNA(His) + 10 Ile-tRNA(Ile) + 25 Leu-tRNA(Leu) + 19 Lys-tRNA(Lys) + 4 Met-tRNA(Met) + 13 Phe-tRNA(Phe) + 12 Pro-tRNA(Pro) + 24 Ser-tRNA(Ser) + 14 Thr-tRNA(Thr) + 4 Trp-tRNA(Trp) + 6 Tyr-tRNA(Tyr) + 20 Val-tRNA(Val) -> 1002 H+ + 1002 phosphate + 501 ADP + 501 GDP + 16 tRNA(Ala) + 8 tRNA(Arg) + 9 tRNA(Asn) + 17 tRNA(Asp) + 4 tRNA(Cys) + 10 tRNA(Gln) + 17 tRNA(Glu) + 13 tRNA(Gly) + 5 tRNA(His) + 10 tRNA(Ile) + 25 tRNA(Leu) + 19 tRNA(Lys) + 4 tRNA(Met) + 13 tRNA(Phe) + 12 tRNA(Pro) + 24 tRNA(Ser) + 14 tRNA(Thr) + 4 tRNA(Trp) + 6 tRNA(Tyr) + 20 tRNA(Val) + YHR163W_peptide in the cytoplasm. r_YHR163W_peptide_translation, no gene assigned.
- 1754 H2O + 877 ATP + 877 GTP + 58 Ala-tRNA(Ala) + 14 Arg-tRNA(Arg) + 21 Asn-tRNA(Asn) + 30 Asp-tRNA(Asp) + Cys-tRNA(Cys) + 9 Gln-tRNA(Gln) + 28 Glu-tRNA(Glu) + 35 Gly-tRNA(Gly) + 10 His-tRNA(His) + 20 Ile-tRNA(Ile) + 38 Leu-tRNA(Leu) + 35 Lys-tRNA(Lys) + 11 Met-tRNA(Met) + 15 Phe-tRNA(Phe) + 13 Pro-tRNA(Pro) + 30 Ser-tRNA(Ser) + 20 Thr-tRNA(Thr) + 5 Trp-tRNA(Trp) + 10 Tyr-tRNA(Tyr) + 35 Val-tRNA(Val) -> 1754 H+ + 1754 phosphate + 877 ADP + 877 GDP + 58 tRNA(Ala) + 14 tRNA(Arg) + 21 tRNA(Asn) + 30 tRNA(Asp) + tRNA(Cys) + 9 tRNA(Gln) + 28 tRNA(Glu) + 35 tRNA(Gly) + 10 tRNA(His) + 20 tRNA(Ile) + 38 tRNA(Leu) + 35 tRNA(Lys) + 11 tRNA(Met) + 15 tRNA(Phe) + 13 tRNA(Pro) + 30 tRNA(Ser) + 20 tRNA(Thr) + 5 tRNA(Trp) + 10 tRNA(Tyr) + 35 tRNA(Val) + YHR174W_peptide in the cytoplasm. r_YHR174W_peptide_translation, no gene assigned.
- 1962 H2O + 981 ATP + 981 GTP + 47 Ala-tRNA(Ala) + 21 Arg-tRNA(Arg) + 21 Asn-tRNA(Asn) + 31 Asp-tRNA(Asp) + 7 Cys-tRNA(Cys) + 14 Gln-tRNA(Gln) + 27 Glu-tRNA(Glu) + 47 Gly-tRNA(Gly) + 9 His-tRNA(His) + 36 Ile-tRNA(Ile) + 42 Leu-tRNA(Leu) + 33 Lys-tRNA(Lys) + 12 Met-tRNA(Met) + 22 Phe-tRNA(Phe) + 21 Pro-tRNA(Pro) + 30 Ser-tRNA(Ser) + 19 Thr-tRNA(Thr) + 8 Trp-tRNA(Trp) + 15 Tyr-tRNA(Tyr) + 28 Val-tRNA(Val) -> 1962 H+ + 1962 phosphate + 981 ADP + 981 GDP + 47 tRNA(Ala) + 21 tRNA(Arg) + 21 tRNA(Asn) + 31 tRNA(Asp) + 7 tRNA(Cys) + 14 tRNA(Gln) + 27 tRNA(Glu) + 47 tRNA(Gly) + 9 tRNA(His) + 36 tRNA(Ile) + 42 tRNA(Leu) + 33 tRNA(Lys) + 12 tRNA(Met) + 22 tRNA(Phe) + 21 tRNA(Pro) + 30 tRNA(Ser) + 19 tRNA(Thr) + 8 tRNA(Trp) + 15 tRNA(Tyr) + 28 tRNA(Val) + YHR183W_peptide in the cytoplasm. r_YHR183W_peptide_translation, no gene assigned.
- 1782 H2O + 891 ATP + 891 GTP + 21 Ala-tRNA(Ala) + 18 Arg-tRNA(Arg) + 22 Asn-tRNA(Asn) + 27 Asp-tRNA(Asp) + 8 Cys-tRNA(Cys) + 18 Gln-tRNA(Gln) + 33 Glu-tRNA(Glu) + 16 Gly-tRNA(Gly) + 14 His-tRNA(His) + 32 Ile-tRNA(Ile) + 64 Leu-tRNA(Leu) + 29 Lys-tRNA(Lys) + 12 Met-tRNA(Met) + 22 Phe-tRNA(Phe) + 16 Pro-tRNA(Pro) + 21 Ser-tRNA(Ser) + 20 Thr-tRNA(Thr) + 3 Trp-tRNA(Trp) + 23 Tyr-tRNA(Tyr) + 26 Val-tRNA(Val) -> 1782 H+ + 1782 phosphate + 891 ADP + 891 GDP + 21 tRNA(Ala) + 18 tRNA(Arg) + 22 tRNA(Asn) + 27 tRNA(Asp) + 8 tRNA(Cys) + 18 tRNA(Gln) + 33 tRNA(Glu) + 16 tRNA(Gly) + 14 tRNA(His) + 32 tRNA(Ile) + 64 tRNA(Leu) + 29 tRNA(Lys) + 12 tRNA(Met) + 22 tRNA(Phe) + 16 tRNA(Pro) + 21 tRNA(Ser) + 20 tRNA(Thr) + 3 tRNA(Trp) + 23 tRNA(Tyr) + 26 tRNA(Val) + YHR190W_peptide in the cytoplasm. r_YHR190W_peptide_translation, no gene assigned.
- 1594 H2O + 797 ATP + 797 GTP + 18 Ala-tRNA(Ala) + 19 Arg-tRNA(Arg) + 22 Asn-tRNA(Asn) + 26 Asp-tRNA(Asp) + 5 Cys-tRNA(Cys) + 15 Gln-tRNA(Gln) + 34 Glu-tRNA(Glu) + 24 Gly-tRNA(Gly) + 7 His-tRNA(His) + 27 Ile-tRNA(Ile) + 43 Leu-tRNA(Leu) + 32 Lys-tRNA(Lys) + 9 Met-tRNA(Met) + 15 Phe-tRNA(Phe) + 9 Pro-tRNA(Pro) + 35 Ser-tRNA(Ser) + 9 Thr-tRNA(Thr) + 3 Trp-tRNA(Trp) + 14 Tyr-tRNA(Tyr) + 32 Val-tRNA(Val) -> 1594 H+ + 1594 phosphate + 797 ADP + 797 GDP + 18 tRNA(Ala) + 19 tRNA(Arg) + 22 tRNA(Asn) + 26 tRNA(Asp) + 5 tRNA(Cys) + 15 tRNA(Gln) + 34 tRNA(Glu) + 24 tRNA(Gly) + 7 tRNA(His) + 27 tRNA(Ile) + 43 tRNA(Leu) + 32 tRNA(Lys) + 9 tRNA(Met) + 15 tRNA(Phe) + 9 tRNA(Pro) + 35 tRNA(Ser) + 9 tRNA(Thr) + 3 tRNA(Trp) + 14 tRNA(Tyr) + 32 tRNA(Val) + YHR201C_peptide in the cytoplasm. r_YHR201C_peptide_translation, no gene assigned.
- 1578 H2O + 789 ATP + 789 GTP + 30 Ala-tRNA(Ala) + 17 Arg-tRNA(Arg) + 19 Asn-tRNA(Asn) + 15 Asp-tRNA(Asp) + 4 Cys-tRNA(Cys) + 15 Gln-tRNA(Gln) + 23 Glu-tRNA(Glu) + 34 Gly-tRNA(Gly) + 6 His-tRNA(His) + 21 Ile-tRNA(Ile) + 40 Leu-tRNA(Leu) + 28 Lys-tRNA(Lys) + 8 Met-tRNA(Met) + 14 Phe-tRNA(Phe) + 26 Pro-tRNA(Pro) + 17 Ser-tRNA(Ser) + 32 Thr-tRNA(Thr) + 8 Trp-tRNA(Trp) + 15 Tyr-tRNA(Tyr) + 22 Val-tRNA(Val) -> 1578 H+ + 1578 phosphate + 789 ADP + 789 GDP + 30 tRNA(Ala) + 17 tRNA(Arg) + 19 tRNA(Asn) + 15 tRNA(Asp) + 4 tRNA(Cys) + 15 tRNA(Gln) + 23 tRNA(Glu) + 34 tRNA(Gly) + 6 tRNA(His) + 21 tRNA(Ile) + 40 tRNA(Leu) + 28 tRNA(Lys) + 8 tRNA(Met) + 14 tRNA(Phe) + 26 tRNA(Pro) + 17 tRNA(Ser) + 32 tRNA(Thr) + 8 tRNA(Trp) + 15 tRNA(Tyr) + 22 tRNA(Val) + YHR208W_peptide in the cytoplasm. r_YHR208W_peptide_translation, no gene assigned.
- 1874 H2O + 937 ATP + 937 GTP + 29 Ala-tRNA(Ala) + 15 Arg-tRNA(Arg) + 33 Asn-tRNA(Asn) + 33 Asp-tRNA(Asp) + 9 Cys-tRNA(Cys) + 16 Gln-tRNA(Gln) + 24 Glu-tRNA(Glu) + 30 Gly-tRNA(Gly) + 9 His-tRNA(His) + 23 Ile-tRNA(Ile) + 35 Leu-tRNA(Leu) + 25 Lys-tRNA(Lys) + 9 Met-tRNA(Met) + 26 Phe-tRNA(Phe) + 13 Pro-tRNA(Pro) + 39 Ser-tRNA(Ser) + 37 Thr-tRNA(Thr) + 7 Trp-tRNA(Trp) + 28 Tyr-tRNA(Tyr) + 28 Val-tRNA(Val) -> 1874 H+ + 1874 phosphate + 937 ADP + 937 GDP + 29 tRNA(Ala) + 15 tRNA(Arg) + 33 tRNA(Asn) + 33 tRNA(Asp) + 9 tRNA(Cys) + 16 tRNA(Gln) + 24 tRNA(Glu) + 30 tRNA(Gly) + 9 tRNA(His) + 23 tRNA(Ile) + 35 tRNA(Leu) + 25 tRNA(Lys) + 9 tRNA(Met) + 26 tRNA(Phe) + 13 tRNA(Pro) + 39 tRNA(Ser) + 37 tRNA(Thr) + 7 tRNA(Trp) + 28 tRNA(Tyr) + 28 tRNA(Val) + YHR215W_peptide in the cytoplasm. r_YHR215W_peptide_translation, no gene assigned.
- 2098 H2O + 1049 ATP + 1049 GTP + 36 Ala-tRNA(Ala) + 23 Arg-tRNA(Arg) + 29 Asn-tRNA(Asn) + 26 Asp-tRNA(Asp) + 8 Cys-tRNA(Cys) + 21 Gln-tRNA(Gln) + 25 Glu-tRNA(Glu) + 53 Gly-tRNA(Gly) + 7 His-tRNA(His) + 29 Ile-tRNA(Ile) + 50 Leu-tRNA(Leu) + 34 Lys-tRNA(Lys) + 21 Met-tRNA(Met) + 18 Phe-tRNA(Phe) + 16 Pro-tRNA(Pro) + 39 Ser-tRNA(Ser) + 35 Thr-tRNA(Thr) + Trp-tRNA(Trp) + 13 Tyr-tRNA(Tyr) + 40 Val-tRNA(Val) -> 2098 H+ + 2098 phosphate + 1049 ADP + 1049 GDP + 36 tRNA(Ala) + 23 tRNA(Arg) + 29 tRNA(Asn) + 26 tRNA(Asp) + 8 tRNA(Cys) + 21 tRNA(Gln) + 25 tRNA(Glu) + 53 tRNA(Gly) + 7 tRNA(His) + 29 tRNA(Ile) + 50 tRNA(Leu) + 34 tRNA(Lys) + 21 tRNA(Met) + 18 tRNA(Phe) + 16 tRNA(Pro) + 39 tRNA(Ser) + 35 tRNA(Thr) + tRNA(Trp) + 13 tRNA(Tyr) + 40 tRNA(Val) + YHR216W_peptide in the cytoplasm. r_YHR216W_peptide_translation, no gene assigned.
- 3790 H2O + 1895 ATP + 1895 GTP + 38 Ala-tRNA(Ala) + 44 Arg-tRNA(Arg) + 39 Asn-tRNA(Asn) + 62 Asp-tRNA(Asp) + 10 Cys-tRNA(Cys) + 28 Gln-tRNA(Gln) + 67 Glu-tRNA(Glu) + 51 Gly-tRNA(Gly) + 18 His-tRNA(His) + 75 Ile-tRNA(Ile) + 84 Leu-tRNA(Leu) + 78 Lys-tRNA(Lys) + 14 Met-tRNA(Met) + 48 Phe-tRNA(Phe) + 38 Pro-tRNA(Pro) + 86 Ser-tRNA(Ser) + 49 Thr-tRNA(Thr) + 13 Trp-tRNA(Trp) + 45 Tyr-tRNA(Tyr) + 60 Val-tRNA(Val) -> 3790 H+ + 3790 phosphate + 1895 ADP + 1895 GDP + 38 tRNA(Ala) + 44 tRNA(Arg) + 39 tRNA(Asn) + 62 tRNA(Asp) + 10 tRNA(Cys) + 28 tRNA(Gln) + 67 tRNA(Glu) + 51 tRNA(Gly) + 18 tRNA(His) + 75 tRNA(Ile) + 84 tRNA(Leu) + 78 tRNA(Lys) + 14 tRNA(Met) + 48 tRNA(Phe) + 38 tRNA(Pro) + 86 tRNA(Ser) + 49 tRNA(Thr) + 13 tRNA(Trp) + 45 tRNA(Tyr) + 60 tRNA(Val) + YIL002C_peptide in the cytoplasm. r_YIL002C_peptide_translation, no gene assigned.
- 1498 H2O + 749 ATP + 749 GTP + 25 Ala-tRNA(Ala) + 18 Arg-tRNA(Arg) + 13 Asn-tRNA(Asn) + 11 Asp-tRNA(Asp) + 5 Cys-tRNA(Cys) + 17 Gln-tRNA(Gln) + 18 Glu-tRNA(Glu) + 22 Gly-tRNA(Gly) + 10 His-tRNA(His) + 27 Ile-tRNA(Ile) + 39 Leu-tRNA(Leu) + 16 Lys-tRNA(Lys) + 10 Met-tRNA(Met) + 24 Phe-tRNA(Phe) + 21 Pro-tRNA(Pro) + 31 Ser-tRNA(Ser) + 28 Thr-tRNA(Thr) + 3 Trp-tRNA(Trp) + 16 Tyr-tRNA(Tyr) + 20 Val-tRNA(Val) -> 1498 H+ + 1498 phosphate + 749 ADP + 749 GDP + 25 tRNA(Ala) + 18 tRNA(Arg) + 13 tRNA(Asn) + 11 tRNA(Asp) + 5 tRNA(Cys) + 17 tRNA(Gln) + 18 tRNA(Glu) + 22 tRNA(Gly) + 10 tRNA(His) + 27 tRNA(Ile) + 39 tRNA(Leu) + 16 tRNA(Lys) + 10 tRNA(Met) + 24 tRNA(Phe) + 21 tRNA(Pro) + 31 tRNA(Ser) + 28 tRNA(Thr) + 3 tRNA(Trp) + 16 tRNA(Tyr) + 20 tRNA(Val) + YIL006W_peptide in the cytoplasm. r_YIL006W_peptide_translation, no gene assigned.
- 2782 H2O + 1391 ATP + 1391 GTP + 45 Ala-tRNA(Ala) + 28 Arg-tRNA(Arg) + 29 Asn-tRNA(Asn) + 29 Asp-tRNA(Asp) + 10 Cys-tRNA(Cys) + 13 Gln-tRNA(Gln) + 49 Glu-tRNA(Glu) + 51 Gly-tRNA(Gly) + 16 His-tRNA(His) + 56 Ile-tRNA(Ile) + 52 Leu-tRNA(Leu) + 67 Lys-tRNA(Lys) + 19 Met-tRNA(Met) + 28 Phe-tRNA(Phe) + 28 Pro-tRNA(Pro) + 44 Ser-tRNA(Ser) + 34 Thr-tRNA(Thr) + 11 Trp-tRNA(Trp) + 27 Tyr-tRNA(Tyr) + 59 Val-tRNA(Val) -> 2782 H+ + 2782 phosphate + 1391 ADP + 1391 GDP + 45 tRNA(Ala) + 28 tRNA(Arg) + 29 tRNA(Asn) + 29 tRNA(Asp) + 10 tRNA(Cys) + 13 tRNA(Gln) + 49 tRNA(Glu) + 51 tRNA(Gly) + 16 tRNA(His) + 56 tRNA(Ile) + 52 tRNA(Leu) + 67 tRNA(Lys) + 19 tRNA(Met) + 28 tRNA(Phe) + 28 tRNA(Pro) + 44 tRNA(Ser) + 34 tRNA(Thr) + 11 tRNA(Trp) + 27 tRNA(Tyr) + 59 tRNA(Val) + YIL009W_peptide in the cytoplasm. r_YIL009W_peptide_translation, no gene assigned.
- 866 H2O + 433 ATP + 433 GTP + 14 Ala-tRNA(Ala) + 12 Arg-tRNA(Arg) + 11 Asn-tRNA(Asn) + 10 Asp-tRNA(Asp) + 2 Cys-tRNA(Cys) + 7 Gln-tRNA(Gln) + 19 Glu-tRNA(Glu) + 10 Gly-tRNA(Gly) + 3 His-tRNA(His) + 12 Ile-tRNA(Ile) + 18 Leu-tRNA(Leu) + 25 Lys-tRNA(Lys) + 3 Met-tRNA(Met) + 10 Phe-tRNA(Phe) + 12 Pro-tRNA(Pro) + 20 Ser-tRNA(Ser) + 8 Thr-tRNA(Thr) + 4 Tyr-tRNA(Tyr) + 16 Val-tRNA(Val) -> 866 H+ + 866 phosphate + 433 ADP + 433 GDP + 14 tRNA(Ala) + 12 tRNA(Arg) + 11 tRNA(Asn) + 10 tRNA(Asp) + 2 tRNA(Cys) + 7 tRNA(Gln) + 19 tRNA(Glu) + 10 tRNA(Gly) + 3 tRNA(His) + 12 tRNA(Ile) + 18 tRNA(Leu) + 25 tRNA(Lys) + 3 tRNA(Met) + 10 tRNA(Phe) + 12 tRNA(Pro) + 20 tRNA(Ser) + 8 tRNA(Thr) + 4 tRNA(Tyr) + 16 tRNA(Val) + YIL010W_peptide in the cytoplasm. r_YIL010W_peptide_translation, no gene assigned.
- 5650 H2O + 2825 ATP + 2825 GTP + 80 Ala-tRNA(Ala) + 50 Arg-tRNA(Arg) + 71 Asn-tRNA(Asn) + 67 Asp-tRNA(Asp) + 33 Cys-tRNA(Cys) + 51 Gln-tRNA(Gln) + 69 Glu-tRNA(Glu) + 69 Gly-tRNA(Gly) + 35 His-tRNA(His) + 98 Ile-tRNA(Ile) + 143 Leu-tRNA(Leu) + 76 Lys-tRNA(Lys) + 33 Met-tRNA(Met) + 98 Phe-tRNA(Phe) + 52 Pro-tRNA(Pro) + 124 Ser-tRNA(Ser) + 86 Thr-tRNA(Thr) + 20 Trp-tRNA(Trp) + 65 Tyr-tRNA(Tyr) + 92 Val-tRNA(Val) -> 5650 H+ + 5650 phosphate + 2825 ADP + 2825 GDP + 80 tRNA(Ala) + 50 tRNA(Arg) + 71 tRNA(Asn) + 67 tRNA(Asp) + 33 tRNA(Cys) + 51 tRNA(Gln) + 69 tRNA(Glu) + 69 tRNA(Gly) + 35 tRNA(His) + 98 tRNA(Ile) + 143 tRNA(Leu) + 76 tRNA(Lys) + 33 tRNA(Met) + 98 tRNA(Phe) + 52 tRNA(Pro) + 124 tRNA(Ser) + 86 tRNA(Thr) + 20 tRNA(Trp) + 65 tRNA(Tyr) + 92 tRNA(Val) + YIL013C_peptide in the cytoplasm. r_YIL013C_peptide_translation, no gene assigned.
- 1050 H2O + 525 ATP + 525 GTP + 11 Ala-tRNA(Ala) + 10 Arg-tRNA(Arg) + 11 Asn-tRNA(Asn) + 23 Asp-tRNA(Asp) + 8 Cys-tRNA(Cys) + 10 Gln-tRNA(Gln) + 17 Glu-tRNA(Glu) + 22 Gly-tRNA(Gly) + 6 His-tRNA(His) + 12 Ile-tRNA(Ile) + 30 Leu-tRNA(Leu) + 24 Lys-tRNA(Lys) + 3 Met-tRNA(Met) + 11 Phe-tRNA(Phe) + 4 Pro-tRNA(Pro) + 13 Ser-tRNA(Ser) + 15 Thr-tRNA(Thr) + 7 Trp-tRNA(Trp) + 6 Tyr-tRNA(Tyr) + 19 Val-tRNA(Val) -> 1050 H+ + 1050 phosphate + 525 ADP + 525 GDP + 11 tRNA(Ala) + 10 tRNA(Arg) + 11 tRNA(Asn) + 23 tRNA(Asp) + 8 tRNA(Cys) + 10 tRNA(Gln) + 17 tRNA(Glu) + 22 tRNA(Gly) + 6 tRNA(His) + 12 tRNA(Ile) + 30 tRNA(Leu) + 24 tRNA(Lys) + 3 tRNA(Met) + 11 tRNA(Phe) + 4 tRNA(Pro) + 13 tRNA(Ser) + 15 tRNA(Thr) + 7 tRNA(Trp) + 6 tRNA(Tyr) + 19 tRNA(Val) + YIL020C_peptide in the cytoplasm. r_YIL020C_peptide_translation, no gene assigned.